One subsystem of Brevundimonas-naejangsanensis (paromita98/RECONSTRUCTION-OF-GENOME-SCALE-METABOLIC-MODEL), a genome-scale metabolic model of Brevundimonas naejangsanensis: 4 reactions and 1 gene.

1. Quinate:pyrroloquinoline-quinone 3-oxidoreductase, EC 1.1.5.8
   Pyrroloquinoline-quinone + Quinate => 5-Dehydroquinate + PQQH2  (cytosol)
   Genes: NZ_CP032707_1_1265377_1267752

2. 3-Dehydroquinate hydro-lyase, EC 4.2.1.10
   5-Dehydroquinate => H2O + 3-Dehydroshikimate  (cytosol)

3. Shikimate:pyrroloquinoline-quinone 3-oxidoreductase, EC 1.1.5.8
   Pyrroloquinoline-quinone + Shikimate => PQQH2 + 3-Dehydroshikimate  (cytosol)
   Genes: NZ_CP032707_1_1265377_1267752

4. quinate:quinone 3-oxidoreductase, EC 1.1.5.8
   Quinate + C15602 => 5-Dehydroquinate + Reduced quinone  (cytosol)
   Genes: NZ_CP032707_1_1265377_1267752

Subsystem: quinate degradation I